C_beijerinckii_13821 (DriesClose/Validation-PaRMMoSaHN): mannitol cycle
Organism: an organism or community that the file does not name
5 reactions and 4 genes.

1. D-Mannitol-1-phosphate:NAD+ 5-oxidoreductase (rxn00546_c0), EC 1.1.1.17
   NAD + D-mannitol-1-phosphate <=> H+ + NADH + D-fructose-6-phosphate  (cytosol)
   Genes: EGBHEG_23845

2. ATP:D-fructose 6-phosphotransferase (rxn00547_c0), EC 2.7.1.4
   ATP + D-Fructose => H+ + ADP + D-fructose-6-phosphate  (cytosol)
   Genes: EGBHEG_06255 or EGBHEG_12540

3. ATP:D-fructose 6-phosphotransferase (rxn15081_c0), EC 2.7.1.4
   ATP + D-Fructose => H+ + ADP + 6-O-phosphonato-beta-D-fructofuranose  (cytosol)
   Genes: EGBHEG_06255 or EGBHEG_12540

4. D-Mannitol-1-phosphate:NAD+ 5-oxidoreductase (rxn15354_c0), EC 1.1.1.17
   NAD + D-mannitol-1-phosphate <=> H+ + NADH + 6-O-phosphonato-beta-D-fructofuranose  (cytosol)
   Genes: EGBHEG_23375 or EGBHEG_23845

5. ATP:D-fructose 6-phosphotransferase (rxn15435_c0), EC 2.7.1.4
   ATP + FRUCTOSE => H+ + ADP + 6-O-phosphonato-beta-D-fructofuranose  (cytosol)
   Genes: EGBHEG_06255 or EGBHEG_12540

Genes: EGBHEG_23845, EGBHEG_06255, EGBHEG_12540, EGBHEG_23375